ecoli_k12_genome (kshitijtandon/fisabio-gapseq-workshop): D-fructuronate degradation
Organism: an organism or community that the file does not name
7 reactions and 8 genes.

- NAD + D-Mannonate <-> H+ + NADH + D-Fructuronate in the cytosol. D-Mannonate:NAD+ 5-oxidoreductase (EC 1.1.1.57), encoded by NP_416060.1 or NP_416677.1 or NP_418743.1. KEGG R02454; MetaNetX MNXR101389.
- D-Mannonate -> H2O + 2-keto-3-deoxygluconate in the cytosol. D-mannonate hydro-lyase (EC 4.2.1.8), encoded by NP_416098.1 or NP_418742.1. MetaNetX MNXR101679.
- ATP + 2-keto-3-deoxygluconate -> H+ + ADP + 2-Keto-3-deoxy-6-phosphogluconate in the cytosol. ATP:2-dehydro-3-deoxy-D-gluconate 6-phosphotransferase (EC 2.7.1.178, 2.7.1.45), encoded by NP_417983.2. MetaNetX MNXR97216.
- 2-Keto-3-deoxy-6-phosphogluconate <-> Pyruvate + Glyceraldehyde3-phosphate in the cytosol. 2-dehydro-3-deoxy-D-gluconate-6-phosphate D-glyceraldehyde-3-phosphate-lyase (EC 4.1.2.55, 4.1.2.14), encoded by NP_416364.1. KEGG R05605; MetaNetX MNXR97897.
- 2-Dehydro-3-deoxy-D-galactonate 6-phosphate <-> Pyruvate + Glyceraldehyde3-phosphate in the cytosol. 2-dehydro-3-deoxy-D-galactonate-6-phosphate D-glyceraldehyde-3-phosphate-lyase (pyruvate-forming) (EC 4.1.2.55, 4.1.2.21), encoded by NP_416364.1 or YP_026238.1. KEGG R01064; MetaNetX MNXR97220.
- (2R)-2-hydroxy-4-oxopentanedioate <-> Pyruvate + Glyoxalate in the cytosol. D-4-Hydroxy-2-oxoglutarate glyoxylate-lyase (EC 4.1.2.55, 4.1.2.14), encoded by NP_416364.1.
- ATP + 2-keto-3-deoxygluconate -> H+ + ADP + 2-Dehydro-3-deoxy-D-galactonate 6-phosphate in the cytosol. ATP:2-dehydro-3-deoxy-D-gluconate 6-phosphotransferase (EC 2.7.1.178, 2.7.1.45), encoded by NP_417983.2.